One subsystem of Generated by homology with MetaCyc database (JunGeng/Microbiota-D3), a genome-scale metabolic model of Streptococcus constellatus subsp. constellatus: 4 reactions and 3 genes.

1. thymidylate kinase;dTMP kinase, EC 2.7.4.12, 2.7.4.13, 2.7.4.9
   ATP + dTMP -> ADP + dTDP  (system)
   Genes: tmk [WP_006269846.1]

2. dTDP kinase, EC 2.7.4.6
   ATP + dTDP -> ADP + dTTP  (system)
   Genes: ndk [WP_003068898.1]

3. dCMP kinase, EC 2.7.4.25, 2.7.4.14, 2.7.4.13
   ATP + dCMP -> ADP + dCDP  (system)
   Genes: cmk [WP_006270676.1]

4. dCDP kinase, EC 2.7.4.6
   ATP + dCDP -> ADP + dCTP  (system)
   Genes: ndk [WP_003068898.1]

Genes: tmk, ndk, cmk

Subsystem: pyrimidine deoxyribonucleotide phosphorylation